Pentose and glucuronate interconversions in an organism or community that the file does not name
Subsystem of Skeletal Muscle ['T1(81439)'] (ACabbia/tissueModels-distance), a genome-scale metabolic model of an organism or community that the file does not name. It holds 7 reactions and 4 genes.
The model file names no subsystems; reactions are grouped by the subsystem or pathway that their identifiers have in BiGG, VMH, KEGG or MetaCyc, so a group may be only a fragment of its pathway.

1. arabinose reductase (ARABR), EC 1.1.1.2, 1.1.1.21
   L-arabinose + H+ + NADPH(4-) -> L-arabinitol + NADP(3-)  (cytoplasm)
   Genes: HGNC:380 or HGNC:381 or HGNC:389

2. L-arabinitol 4-dehydrogenase (ABTD), EC 1.1.1.12
   L-arabinitol + NAD(1-) <-> H+ + NADH(2-) + L-xylulose  (cytoplasm)

3. L-gulonate 3-dehydrogenase (GULN3D), EC 1.1.1.45
   L-gulonate + NAD(1-) <-> 3-dehydro-L-gulonate + H+ + NADH(2-)  (cytoplasm)

4. dehydro-L-gulonate decarboxylase (DGULND), EC 4.1.1.34
   3-dehydro-L-gulonate + H+ <-> CO2 + L-xylulose  (cytoplasm)

5. xylulose reductase (XYLUR), EC 1.1.1.10
   H+ + NADPH(4-) + L-xylulose <-> NADP(3-) + xylitol  (cytoplasm)
   Genes: HGNC:18985

6. gulonate dehydrogenase, endoplasmic reticulum (GULNDer), EC 1.1.1.19, 1.1.1.2
   D-glucuronate + H+ + NADPH(4-) <-> L-gulonate + NADP(3-)  (endoplasmic reticulum)

7. UDPglucuronate uridine-diphosphohydrolase (UDPGNP), EC 2.4.1.17, 3.2.1
   H2O + UDP-alpha-D-glucuronate(3-) -> D-glucuronate + H+ + UDP(3-)  (cytoplasm)